Microbial metabolism in diverse environments - Dictyostelium purpureum (cellular slime mold)
KEGG pathway dpp01120
Organism: Dictyostelium purpureum (cellular slime mold) (Eukaryotes > Protists > Amoebozoa > Dictyostelia)
Genes are placed on KEGG's reference pathway by orthology. The organism may not use every step.
Class: Pathway map

## Pentose phosphate pathway (Pentose phosphate cycle) (module M00004, complete in this genome)
1) beta-D-Glucose 6-phosphate <=> D-Glucono-1,5-lactone 6-phosphate. beta-D-Glucose 6-phosphate + NADP+ <=> D-Glucono-1,5-lactone 6-phosphate + NADPH + H+ (R02736, EC 1.1.1.363, 1.1.1.49). Catalysed by glucose-6-phosphate 1-dehydrogenase: DICPUDRAFT_45843. Alternatively: beta-D-Glucose 6-phosphate + NAD+ <=> D-Glucono-1,5-lactone 6-phosphate + NADH + H+ (R10907, EC 1.1.1.363). Catalysed by glucose-6-phosphate 1-dehydrogenase: DICPUDRAFT_45843.
2) D-Glucono-1,5-lactone 6-phosphate <=> 6-Phospho-D-gluconate. D-Glucono-1,5-lactone 6-phosphate + H2O <=> 6-Phospho-D-gluconate (R02035, EC 3.1.1.31). Catalysed by 6-phosphogluconolactonase: DICPUDRAFT_34691.
3) 6-Phospho-D-gluconate <=> D-Ribulose 5-phosphate. 6-Phospho-D-gluconate + NADP+ <=> D-Ribulose 5-phosphate + CO2 + NADPH + H+ (R01528, EC 1.1.1.44). Catalysed by 6-phosphogluconate dehydrogenase: DICPUDRAFT_51512. Alternatively: 6-Phospho-D-gluconate + NAD+ <=> D-Ribulose 5-phosphate + CO2 + NADH + H+ (R10221, EC 1.1.1.343). Catalysed by 6-phosphogluconate dehydrogenase: DICPUDRAFT_51512.
4) D-Ribulose 5-phosphate <=> D-Xylulose 5-phosphate (R01529, EC 5.1.3.1). Catalysed by ribulose-phosphate 3-epimerase: DICPUDRAFT_92583.
5) From the product of step 3: D-Ribulose 5-phosphate <=> D-Ribose 5-phosphate. D-Ribose 5-phosphate <=> D-Ribulose 5-phosphate (R01056, EC 5.3.1.6). Catalysed by ribose 5-phosphate isomerase A: DICPUDRAFT_158443.
6) D-Ribose 5-phosphate + D-Xylulose 5-phosphate <=> Sedoheptulose 7-phosphate + D-Glyceraldehyde 3-phosphate. Sedoheptulose 7-phosphate + D-Glyceraldehyde 3-phosphate <=> D-Ribose 5-phosphate + D-Xylulose 5-phosphate (R01641, EC 2.2.1.1). Catalysed by transketolase: DICPUDRAFT_56594.
7) Sedoheptulose 7-phosphate + D-Glyceraldehyde 3-phosphate <=> D-Erythrose 4-phosphate + D-Fructose 6-phosphate (R08575, EC 2.2.1.2). Catalysed by transaldolase: DICPUDRAFT_46484.
8) D-Erythrose 4-phosphate + D-Xylulose 5-phosphate <=> D-Fructose 6-phosphate + D-Glyceraldehyde 3-phosphate. D-Fructose 6-phosphate + D-Glyceraldehyde 3-phosphate <=> D-Erythrose 4-phosphate + D-Xylulose 5-phosphate (R01067, EC 2.2.1.1). Catalysed by transketolase: DICPUDRAFT_56594.
9) D-Fructose 6-phosphate <=> alpha-D-Glucose 6-phosphate. alpha-D-Glucose 6-phosphate <=> D-Fructose 6-phosphate (R13199, EC 5.3.1.9). Catalysed by glucose-6-phosphate isomerase: DICPUDRAFT_93752.
10) alpha-D-Glucose 6-phosphate <=> beta-D-Glucose 6-phosphate (R02739, EC 5.1.3.15, 5.3.1.9). Catalysed by glucose-6-phosphate 1-epimerase: DICPUDRAFT_32417; glucose-6-phosphate isomerase: DICPUDRAFT_93752.

## C4-dicarboxylic acid cycle, phosphoenolpyruvate carboxykinase type (module M00170, complete in this genome)
1) Phosphoenolpyruvate <=> Oxaloacetate. Orthophosphate + Oxaloacetate <=> H2O + Phosphoenolpyruvate + CO2 (R00345, EC 4.1.1.31). Catalysed by phosphoenolpyruvate carboxylase: DICPUDRAFT_97713.
2) Oxaloacetate <=> L-Aspartate. L-Aspartate + 2-Oxoglutarate <=> Oxaloacetate + L-Glutamate (R00355, EC 2.6.1.1). Catalysed by aspartate aminotransferase, cytoplasmic: DICPUDRAFT_93284; aspartate aminotransferase, mitochondrial: DICPUDRAFT_92991.
3) L-Aspartate <=> Oxaloacetate. Reaction R00355 (DICPUDRAFT_93284, DICPUDRAFT_92991), as in step 2 of module M00170.
4) Oxaloacetate <=> Phosphoenolpyruvate. ATP + Oxaloacetate <=> ADP + Phosphoenolpyruvate + CO2 (R00341, EC 4.1.1.49). Catalysed by phosphoenolpyruvate carboxykinase (ATP): DICPUDRAFT_47664.

## Reductive pentose phosphate cycle (Calvin cycle) (module M00165, partly present)
1) CO2 + D-Ribulose 1,5-bisphosphate <=> 3-Phospho-D-glycerate. Reaction R00024. No gene is listed for this step.
2) 3-Phospho-D-glycerate <=> 3-Phospho-D-glyceroyl phosphate. ATP + 3-Phospho-D-glycerate <=> ADP + 3-Phospho-D-glyceroyl phosphate (R01512, EC 2.7.2.3). Catalysed by phosphoglycerate kinase: DICPUDRAFT_48421.
3) 3-Phospho-D-glyceroyl phosphate <=> D-Glyceraldehyde 3-phosphate. D-Glyceraldehyde 3-phosphate + Orthophosphate + NAD+ <=> 3-Phospho-D-glyceroyl phosphate + NADH + H+ (R01061, EC 1.2.1.12). Catalysed by glyceraldehyde 3-phosphate dehydrogenase (phosphorylating): DICPUDRAFT_91547.
4) D-Glyceraldehyde 3-phosphate <=> Glycerone phosphate (R01015, EC 5.3.1.1). Catalysed by triosephosphate isomerase (TIM): DICPUDRAFT_44767.
5) D-Glyceraldehyde 3-phosphate + Glycerone phosphate <=> D-Fructose 1,6-bisphosphate. D-Fructose 1,6-bisphosphate <=> Glycerone phosphate + D-Glyceraldehyde 3-phosphate (R01068, EC 4.1.2.13). Catalysed by fructose-bisphosphate aldolase, class I: DICPUDRAFT_49487.
6) D-Fructose 1,6-bisphosphate <=> D-Fructose 6-phosphate. D-Fructose 1,6-bisphosphate + H2O <=> D-Fructose 6-phosphate + Orthophosphate (R00762, EC 3.1.3.11). Catalysed by fructose-1,6-bisphosphatase I: DICPUDRAFT_45946.
7) D-Fructose 6-phosphate + D-Glyceraldehyde 3-phosphate <=> D-Erythrose 4-phosphate + D-Xylulose 5-phosphate. Reaction R01067 (DICPUDRAFT_56594), as in step 8 of module M00004.
8) D-Erythrose 4-phosphate + Glycerone phosphate <=> Sedoheptulose 1,7-bisphosphate. Sedoheptulose 1,7-bisphosphate <=> Glycerone phosphate + D-Erythrose 4-phosphate (R01829, EC 4.1.2.13). Catalysed by fructose-bisphosphate aldolase, class I: DICPUDRAFT_49487.
9) From the product of step 7: D-Erythrose 4-phosphate + D-Fructose 6-phosphate <=> Sedoheptulose 7-phosphate + D-Glyceraldehyde 3-phosphate. Reaction R08575 (DICPUDRAFT_46484), as in step 7 of module M00004.
10) From the product of step 8: Sedoheptulose 1,7-bisphosphate <=> Sedoheptulose 7-phosphate. Reaction R01845. No gene is listed for this step.
11) Sedoheptulose 7-phosphate + D-Glyceraldehyde 3-phosphate <=> D-Ribose 5-phosphate + D-Xylulose 5-phosphate. Reaction R01641 (DICPUDRAFT_56594), as in step 6 of module M00004.
12) D-Ribose 5-phosphate <=> D-Ribulose 5-phosphate. Reaction R01056 (DICPUDRAFT_158443), as in step 5 of module M00004.
13) From the product of step 11: D-Xylulose 5-phosphate <=> D-Ribulose 5-phosphate. Reaction R01529 (DICPUDRAFT_92583), as in step 4 of module M00004.
14) D-Ribulose 5-phosphate <=> D-Ribulose 1,5-bisphosphate. Reaction R01523. No gene is listed for this step.

## Formaldehyde assimilation, serine pathway (module M00346, partly present)
1) Glycine <=> L-Serine. 5,10-Methylenetetrahydrofolate + Glycine + H2O <=> Tetrahydrofolate + L-Serine (R00945, EC 2.1.2.1). Catalysed by glycine hydroxymethyltransferase: DICPUDRAFT_53574, DICPUDRAFT_97107.
2) L-Serine <=> Hydroxypyruvate. L-Serine + Glyoxylate <=> Hydroxypyruvate + Glycine (R00588, EC 2.6.1.45). Catalysed by alanine-glyoxylate transaminase / serine-glyoxylate transaminase / serine-pyruvate transaminase: DICPUDRAFT_99972.
3) Hydroxypyruvate <=> D-Glycerate. D-Glycerate + NAD+ <=> Hydroxypyruvate + NADH + H+ (R01388, EC 1.1.1.81). Catalysed by glyoxylate/hydroxypyruvate/2-ketogluconate reductase: DICPUDRAFT_147361, DICPUDRAFT_147384, DICPUDRAFT_44248, DICPUDRAFT_52429.
4) D-Glycerate <=> 2-Phospho-D-glycerate. Reaction R08572. No gene is listed for this step.
5) 2-Phospho-D-glycerate <=> Phosphoenolpyruvate. 2-Phospho-D-glycerate <=> Phosphoenolpyruvate + H2O (R00658, EC 4.2.1.11). Catalysed by enolase 1/2/3: DICPUDRAFT_54877.
6) Phosphoenolpyruvate <=> Oxaloacetate. Reaction R00345 (DICPUDRAFT_97713), as in step 1 of module M00170.
7) Oxaloacetate <=> (S)-Malate. (S)-Malate + NAD+ <=> Oxaloacetate + NADH + H+ (R00342, EC 1.1.1.37). Catalysed by malate dehydrogenase: DICPUDRAFT_91190; malate dehydrogenase: DICPUDRAFT_76668, DICPUDRAFT_91907.
8) (S)-Malate <=> L-Malyl-CoA. Reaction R01256. No gene is listed for this step.
9) L-Malyl-CoA <=> Glyoxylate. Reaction R00473. No gene is listed for this step.
10) Glyoxylate <=> Glycine. Reaction R00588 (DICPUDRAFT_99972), as in step 2 of module M00346.

## Further reactions
Acetyl-CoA <=> Malonyl-CoA. ATP + Acetyl-CoA + HCO3- <=> ADP + Orthophosphate + Malonyl-CoA (R00742, EC 6.4.1.2). Catalysed by acetyl-CoA carboxylase / biotin carboxylase 1: DICPUDRAFT_50897.
3-Hydroxypropionyl-CoA <=> Propenoyl-CoA. 3-Hydroxypropionyl-CoA <=> Propenoyl-CoA + H2O (R03045, EC 4.2.1.17). Catalysed by enoyl-CoA hydratase: DICPUDRAFT_54444.
Propanoyl-CoA <=> (S)-Methylmalonyl-CoA. ATP + Propanoyl-CoA + HCO3- <=> ADP + Orthophosphate + (S)-Methylmalonyl-CoA (R01859, EC 6.4.1.3). Catalysed by propionyl-CoA carboxylase alpha subunit: DICPUDRAFT_55697; propionyl-CoA carboxylase beta subunit: DICPUDRAFT_95166.
(S)-Methylmalonyl-CoA <=> (R)-Methylmalonyl-CoA. (R)-Methylmalonyl-CoA <=> (S)-Methylmalonyl-CoA (R02765, EC 5.1.99.1). Catalysed by methylmalonyl-CoA/ethylmalonyl-CoA epimerase: DICPUDRAFT_149546.
(R)-Methylmalonyl-CoA <=> Succinyl-CoA (R00833, EC 5.4.99.2). Catalysed by methylmalonyl-CoA mutase: DICPUDRAFT_86554.
Succinate <=> Fumarate. Quinone + Succinate <=> Hydroquinone + Fumarate (R02164, EC 1.3.5.1). Catalysed by succinate dehydrogenase (ubiquinone) flavoprotein subunit: DICPUDRAFT_48520; succinate dehydrogenase (ubiquinone) iron-sulfur subunit: DICPUDRAFT_93700; succinate dehydrogenase (ubiquinone) cytochrome b560 subunit: DICPUDRAFT_92482, DICPUDRAFT_98679.
Fumarate <=> (S)-Malate. (S)-Malate <=> Fumarate + H2O (R01082, EC 4.2.1.2). Catalysed by fumarate hydratase, class II: DICPUDRAFT_158228.
Crotonoyl-CoA <=> (S)-3-Hydroxybutanoyl-CoA. (S)-3-Hydroxybutanoyl-CoA <=> Crotonoyl-CoA + H2O (R03026, EC 4.2.1.17). Catalysed by enoyl-CoA hydratase: DICPUDRAFT_54444.
Acetoacetyl-CoA <=> Acetyl-CoA. 2 Acetyl-CoA <=> CoA + Acetoacetyl-CoA (R00238, EC 2.3.1.9). Catalysed by acetyl-CoA C-acetyltransferase: DICPUDRAFT_41631.
2-Oxoglutarate <=> Isocitrate. Isocitrate + NADP+ <=> 2-Oxoglutarate + CO2 + NADPH + H+ (R00267, EC 1.1.1.42). Catalysed by isocitrate dehydrogenase: DICPUDRAFT_154640, DICPUDRAFT_52874.
Isocitrate <=> cis-Aconitate. Isocitrate <=> cis-Aconitate + H2O (R01900, EC 4.2.1.3). Catalysed by aconitate hydratase: DICPUDRAFT_45137, DICPUDRAFT_48011.
cis-Aconitate <=> Citrate. Citrate <=> cis-Aconitate + H2O (R01325, EC 4.2.1.3). Catalysed by aconitate hydratase: DICPUDRAFT_45137, DICPUDRAFT_48011.
Citrate <=> Acetyl-CoA. ATP + Citrate + CoA <=> ADP + Orthophosphate + Acetyl-CoA + Oxaloacetate (R00352, EC 2.3.3.8). Catalysed by ATP citrate (pro-S)-lyase: DICPUDRAFT_54141, DICPUDRAFT_91676.
(2S)-Ethylmalonyl-CoA <=> (2R)-Ethylmalonyl-CoA (R09979, EC 5.1.99.1). Catalysed by methylmalonyl-CoA/ethylmalonyl-CoA epimerase: DICPUDRAFT_149546.
Oxaloacetate + Acetyl-CoA <=> Citrate. Citrate + CoA <=> Acetyl-CoA + H2O + Oxaloacetate (R00351, EC 2.3.3.1). Catalysed by citrate synthase: DICPUDRAFT_50173, DICPUDRAFT_91550, DICPUDRAFT_98481.
Isocitrate <=> Oxalosuccinate. Isocitrate + NADP+ <=> Oxalosuccinate + NADPH + H+ (R01899, EC 1.1.1.42). Catalysed by isocitrate dehydrogenase: DICPUDRAFT_154640, DICPUDRAFT_52874.
Oxalosuccinate <=> 2-Oxoglutarate. Oxalosuccinate <=> 2-Oxoglutarate + CO2 (R00268, EC 1.1.1.42). Catalysed by isocitrate dehydrogenase: DICPUDRAFT_154640, DICPUDRAFT_52874.
2-Oxoglutarate <=> L-Glutamate. L-Glutamate + NADP+ + H2O <=> 2-Oxoglutarate + Ammonia + NADPH + H+ (R00248, EC 1.4.1.3). Catalysed by glutamate dehydrogenase (NAD(P)+): DICPUDRAFT_55370.
Glutaryl-CoA <=> Crotonoyl-CoA. Glutaryl-CoA + Electron-transferring flavoprotein <=> Crotonoyl-CoA + Reduced electron-transferring flavoprotein + CO2 (R02488, EC 1.3.8.6). Catalysed by glutaryl-CoA dehydrogenase: DICPUDRAFT_97570.
L-2-Aminoadipate <=> 2-Oxoadipate. L-2-Aminoadipate + 2-Oxoglutarate <=> 2-Oxoadipate + L-Glutamate (R01939, EC 2.6.1.39). Catalysed by kynurenine/2-aminoadipate aminotransferase: DICPUDRAFT_153380, DICPUDRAFT_159551, DICPUDRAFT_37021, DICPUDRAFT_44091.
5-Carboxy-2-pentenoyl-CoA <=> (3S)-3-Hydroxyadipyl-CoA. 5-Carboxy-2-pentenoyl-CoA + H2O <=> (3S)-3-Hydroxyadipyl-CoA (R06942, EC 4.2.1.17). Catalysed by enoyl-CoA hydratase: DICPUDRAFT_54444.
(3S)-3-Hydroxyadipyl-CoA <=> 3-Oxoadipyl-CoA. (3S)-3-Hydroxyadipyl-CoA + NAD+ <=> 3-Oxoadipyl-CoA + NADH + H+ (R06941, EC 1.1.1.157). Catalysed by 3-hydroxybutyryl-CoA dehydrogenase: DICPUDRAFT_81401.
Pyruvate <=> L-Alanine. L-Alanine + 2-Oxoglutarate <=> Pyruvate + L-Glutamate (R00258, EC 2.6.1.2). Catalysed by alanine transaminase: DICPUDRAFT_39475.
Acetate <=> Acetyl-CoA. ATP + Acetate + CoA <=> AMP + Diphosphate + Acetyl-CoA (R00235, EC 6.2.1.1). Catalysed by acetyl-CoA synthetase: DICPUDRAFT_159099, DICPUDRAFT_51144.
Formate + Tetrahydrofolate <=> 10-Formyltetrahydrofolate. Tetrahydrofolate + Formate + ATP <=> ADP + Orthophosphate + 10-Formyltetrahydrofolate (R00943, EC 6.3.4.3). Catalysed by formate--tetrahydrofolate ligase: DICPUDRAFT_97516.
10-Formyltetrahydrofolate <=> 5,10-Methenyltetrahydrofolate. 5,10-Methenyltetrahydrofolate + H2O <=> 10-Formyltetrahydrofolate + H+ (R01655, EC 3.5.4.9). Catalysed by methylenetetrahydrofolate dehydrogenase (NADP+) / methenyltetrahydrofolate cyclohydrolase: DICPUDRAFT_155042.
5,10-Methenyltetrahydrofolate <=> 5,10-Methylenetetrahydrofolate. 5,10-Methylenetetrahydrofolate + NADP+ <=> 5,10-Methenyltetrahydrofolate + NADPH (R01220, EC 1.5.1.5). Catalysed by methylenetetrahydrofolate dehydrogenase (NADP+) / methenyltetrahydrofolate cyclohydrolase: DICPUDRAFT_155042.
5,10-Methylenetetrahydrofolate <=> 5-Methyltetrahydrofolate. 5-Methyltetrahydrofolate + NAD+ <=> 5,10-Methylenetetrahydrofolate + NADH + H+ (R07168, EC 1.5.1.54). Catalysed by methylenetetrahydrofolate reductase (NADH): DICPUDRAFT_34262.
(2R)-3-Sulfolactate <=> 3-Sulfopyruvate. (2R)-3-Sulfolactate + NAD+ <=> 3-Sulfopyruvate + NADH + H+ (R07136, EC 1.1.1.37). Catalysed by malate dehydrogenase: DICPUDRAFT_91190; malate dehydrogenase: DICPUDRAFT_76668, DICPUDRAFT_91907.
3-Oxopropanoate <=> Acetyl-CoA. 3-Oxopropanoate + CoA + NAD+ <=> Acetyl-CoA + CO2 + NADH + H+ (R00705, EC 1.2.1.18, 1.2.1.27). Catalysed by malonate-semialdehyde dehydrogenase (acetylating) / methylmalonate-semialdehyde dehydrogenase: DICPUDRAFT_51594.
3-Oxopropanoate <=> Acetyl-CoA. 3-Oxopropanoate + CoA + NADP+ <=> Acetyl-CoA + CO2 + NADPH + H+ (R00706, EC 1.2.1.18). Catalysed by malonate-semialdehyde dehydrogenase (acetylating) / methylmalonate-semialdehyde dehydrogenase: DICPUDRAFT_51594.
D-Fructose 6-phosphate <=> D-Fructose 1,6-bisphosphate. ATP + D-Fructose 6-phosphate <=> ADP + D-Fructose 1,6-bisphosphate (R00756, EC 2.7.1.11). Catalysed by 6-phosphofructokinase 1: DICPUDRAFT_55132.
(S)-Malate <=> Pyruvate + CO2. (S)-Malate + NADP+ <=> Pyruvate + CO2 + NADPH + H+ (R00216, EC 1.1.1.40). Catalysed by malate dehydrogenase (oxaloacetate-decarboxylating)(NADP+): DICPUDRAFT_44565.
Sulfate <=> Adenylyl sulfate. ATP + Sulfate <=> Diphosphate + Adenylyl sulfate (R00529, EC 2.7.7.4). Catalysed by sulfate adenylyltransferase: DICPUDRAFT_88344.
Sulfite <=> Hydrogen sulfide. Hydrogen sulfide + 3 NADP+ + 3 H2O <=> Sulfite + 3 NADPH + 3 H+ (R00858, EC 1.8.1.2). Catalysed by sulfite reductase (NADPH) flavoprotein alpha-component: DICPUDRAFT_74956.
2-Methylcitrate <=> (Z)-But-2-ene-1,2,3-tricarboxylate. 2-Methylcitrate <=> (Z)-But-2-ene-1,2,3-tricarboxylate + H2O (R04424, EC 4.2.1.79). Catalysed by 2-methylcitrate dehydratase: DICPUDRAFT_148497.
Acetaldehyde <=> Acetate. Acetaldehyde + NAD+ + H2O <=> Acetate + NADH + H+ (R00710, EC 1.2.1.3). Catalysed by aldehyde dehydrogenase (NAD+): DICPUDRAFT_152496, DICPUDRAFT_158600, DICPUDRAFT_97970; aldehyde dehydrogenase family 7 member A1: DICPUDRAFT_151785.
Acetaldehyde <=> Acetate. Acetaldehyde + NADP+ + H2O <=> Acetate + NADPH + H+ (R00711, EC 1.2.1.5). Catalysed by aldehyde dehydrogenase (NAD(P)+): DICPUDRAFT_150618.
Glycolate <=> Glyoxylate. Glycolate + NADP+ <=> Glyoxylate + NADPH + H+ (R00465, EC 1.1.1.79). Catalysed by glyoxylate/hydroxypyruvate/2-ketogluconate reductase: DICPUDRAFT_147361, DICPUDRAFT_147384, DICPUDRAFT_44248, DICPUDRAFT_52429.
Glycolate <=> Glyoxylate. Glycolate + Oxygen <=> Glyoxylate + Hydrogen peroxide (R00475, EC 1.1.3.15). Catalysed by (S)-2-hydroxy-acid oxidase: DICPUDRAFT_97074.
Succinate <=> Succinyl-CoA. ITP + Succinate + CoA <=> IDP + Orthophosphate + Succinyl-CoA (R00727, EC 6.2.1.4). Catalysed by succinyl-CoA synthetase alpha subunit: DICPUDRAFT_159229; succinyl-CoA synthetase beta subunit: DICPUDRAFT_156596, DICPUDRAFT_158646.
Fumarate + Acetoacetate <=> 4-Fumarylacetoacetate. Acetoacetate + Fumarate <=> 4-Fumarylacetoacetate + H2O (R01364, EC 3.7.1.2). Catalysed by fumarylacetoacetase: DICPUDRAFT_51018.
(S)-Malate <=> Glyoxylate. (S)-Malate + CoA <=> Acetyl-CoA + H2O + Glyoxylate (R00472, EC 2.3.3.9). Catalysed by malate synthase: DICPUDRAFT_25628, DICPUDRAFT_48509.
Pyruvate <=> Phosphoenolpyruvate. ATP + Pyruvate <=> ADP + Phosphoenolpyruvate (R00200, EC 2.7.1.40). Catalysed by pyruvate kinase: DICPUDRAFT_50437.
Pyruvate <=> Acetyl-CoA. Pyruvate + CoA + NAD+ <=> Acetyl-CoA + CO2 + NADH + H+ (R00209, EC 1.2.1.104). Catalysed by pyruvate dehydrogenase E1 component subunit alpha: DICPUDRAFT_146888; pyruvate dehydrogenase E1 component subunit beta: DICPUDRAFT_51682; dihydrolipoyl dehydrogenase: DICPUDRAFT_46221; pyruvate dehydrogenase E2 component (dihydrolipoyllysine-residue acetyltransferase): DICPUDRAFT_149003.
(S)-3-Hydroxybutanoyl-CoA <=> Acetoacetyl-CoA. (S)-3-Hydroxybutanoyl-CoA + NADP+ <=> Acetoacetyl-CoA + NADPH + H+ (R01976, EC 1.1.1.157). Catalysed by 3-hydroxybutyryl-CoA dehydrogenase: DICPUDRAFT_81401.
Oxaloacetate <=> Phosphoenolpyruvate. GTP + Oxaloacetate <=> GDP + Phosphoenolpyruvate + CO2 (R00431, EC 4.1.1.32). Catalysed by phosphoenolpyruvate carboxykinase (GTP): DICPUDRAFT_152772.
Oxaloacetate <=> Phosphoenolpyruvate. ITP + Oxaloacetate <=> IDP + Phosphoenolpyruvate + CO2 (R00726, EC 4.1.1.32). Catalysed by phosphoenolpyruvate carboxykinase (GTP): DICPUDRAFT_152772.
L-Glutamate <=> 2-Oxoglutarate. L-Glutamate + NAD+ + H2O <=> 2-Oxoglutarate + Ammonia + NADH + H+ (R00243, EC 1.4.1.2, 1.4.1.3). Catalysed by glutamate dehydrogenase (NAD(P)+): DICPUDRAFT_55370; glutamate dehydrogenase: DICPUDRAFT_94010.
2-Oxoglutarate <=> Succinyl-CoA. 2-Oxoglutarate + CoA + NAD+ <=> Succinyl-CoA + CO2 + NADH + H+ (R08549, EC 1.2.1.105). Catalysed by 2-oxoglutarate dehydrogenase E1 component: DICPUDRAFT_56740; dihydrolipoyl dehydrogenase: DICPUDRAFT_46221; 2-oxoglutarate dehydrogenase E2 component (dihydrolipoamide succinyltransferase): DICPUDRAFT_46241.
L-Glutamate <=> 4-Aminobutanoate. L-Glutamate <=> 4-Aminobutanoate + CO2 (R00261, EC 4.1.1.15). Catalysed by glutamate decarboxylase: gadA (DICPUDRAFT_146669), GADB (DICPUDRAFT_51750), GADC (DICPUDRAFT_82106).
4-Aminobutanoate <=> Succinate semialdehyde. 4-Aminobutanoate + 2-Oxoglutarate <=> Succinate semialdehyde + L-Glutamate (R01648, EC 2.6.1.19). Catalysed by 4-aminobutyrate aminotransferase / (S)-3-amino-2-methylpropionate transaminase: DICPUDRAFT_47017.
L-Glutamate <=> L-Glutamyl-tRNA(Glu). tRNA(Glu) + L-Glutamate + ATP <=> L-Glutamyl-tRNA(Glu) + Diphosphate + AMP (R05578, EC 6.1.1.17). Catalysed by glutamyl-tRNA synthetase: DICPUDRAFT_58973, DICPUDRAFT_98001.
5-Aminolevulinate <=> Porphobilinogen. 2 5-Aminolevulinate <=> Porphobilinogen + 2 H2O (R00036, EC 4.2.1.24). Catalysed by porphobilinogen synthase: DICPUDRAFT_86266.
Porphobilinogen <=> Hydroxymethylbilane. 4 Porphobilinogen + H2O <=> Hydroxymethylbilane + 4 Ammonia (R00084, EC 2.5.1.61). Catalysed by hydroxymethylbilane synthase: DICPUDRAFT_154791.
Isocitrate <=> Glyoxylate. Isocitrate <=> Succinate + Glyoxylate (R00479, EC 4.1.3.1). Catalysed by isocitrate/methylisocitrate lyase: DICPUDRAFT_92549.
Isocitrate <=> 2-Oxoglutarate. Isocitrate + NAD+ <=> 2-Oxoglutarate + CO2 + NADH + H+ (R00709, EC 1.1.1.41). Catalysed by isocitrate dehydrogenase (NAD+): DICPUDRAFT_80730, DICPUDRAFT_98388.
3-Phospho-D-glycerate <=> 3-Phosphonooxypyruvate. 3-Phospho-D-glycerate + NAD+ <=> 3-Phosphonooxypyruvate + NADH + H+ (R01513, EC 1.1.1.95). Catalysed by D-3-phosphoglycerate dehydrogenase / 2-oxoglutarate reductase: DICPUDRAFT_57993.
D-Ribose 5-phosphate <=> 5-Phospho-alpha-D-ribose 1-diphosphate. ATP + D-Ribose 5-phosphate <=> AMP + 5-Phospho-alpha-D-ribose 1-diphosphate (R01049, EC 2.7.6.1). Catalysed by ribose-phosphate pyrophosphokinase: DICPUDRAFT_159856, DICPUDRAFT_53750, DICPUDRAFT_58337.
L-Pipecolate <=> (S)-2,3,4,5-Tetrahydropyridine-2-carboxylate. L-Pipecolate + Oxygen <=> (S)-2,3,4,5-Tetrahydropyridine-2-carboxylate + Hydrogen peroxide (R02204, EC 1.5.3.7). Catalysed by sarcosine oxidase / L-pipecolate oxidase: DICPUDRAFT_97844.
L-2-Aminoadipate 6-semialdehyde <=> L-2-Aminoadipate. L-2-Aminoadipate 6-semialdehyde + NAD+ + H2O <=> L-2-Aminoadipate + NADH + H+ (R03102, EC 1.2.1.31). Catalysed by aldehyde dehydrogenase family 7 member A1: DICPUDRAFT_151785.
L-2-Aminoadipate 6-semialdehyde <=> L-2-Aminoadipate. L-2-Aminoadipate 6-semialdehyde + NADP+ + H2O <=> L-2-Aminoadipate + NADPH + H+ (R03103, EC 1.2.1.31). Catalysed by aldehyde dehydrogenase family 7 member A1: DICPUDRAFT_151785.
Hydrogen sulfide + O-Acetyl-L-serine <=> Acetate + L-Cysteine. O-Acetyl-L-serine + Hydrogen sulfide <=> L-Cysteine + Acetate (R00897, EC 2.5.1.47). Catalysed by cysteine synthase: DICPUDRAFT_150573.
L-Serine <=> 5,10-Methylenetetrahydromethanopterin. L-Serine + 5,6,7,8-Tetrahydromethanopterin <=> 5,10-Methylenetetrahydromethanopterin + Glycine + H2O (R09099, EC 2.1.2.1). Catalysed by glycine hydroxymethyltransferase: DICPUDRAFT_53574, DICPUDRAFT_97107.
2-Phospho-D-glycerate <=> 3-Phospho-D-glycerate (R01518, EC 5.4.2.11). Catalysed by 2,3-bisphosphoglycerate-dependent phosphoglycerate mutase: DICPUDRAFT_93916.
alpha-D-Glucose 6-phosphate <=> beta-D-Fructose 6-phosphate (R02740, EC 5.3.1.9). Catalysed by glucose-6-phosphate isomerase: DICPUDRAFT_93752.
Homogentisate <=> 4-Maleylacetoacetate. Homogentisate + Oxygen <=> 4-Maleylacetoacetate (R02519, EC 1.13.11.5). Catalysed by homogentisate 1,2-dioxygenase: DICPUDRAFT_51415.
4-Maleylacetoacetate <=> 4-Fumarylacetoacetate (R03181, EC 5.2.1.2). Catalysed by maleylacetoacetate isomerase: DICPUDRAFT_54156.
3-Fumarylpyruvate <=> Fumarate + Pyruvate. 3-Fumarylpyruvate + H2O <=> Fumarate + Pyruvate (R01085, EC 3.7.1.5). Catalysed by acylpyruvate hydrolase: DICPUDRAFT_149041.
S-(Hydroxymethyl)glutathione <=> S-Formylglutathione. S-(Hydroxymethyl)glutathione + NAD+ <=> S-Formylglutathione + NADH + H+ (R06983, EC 1.1.1.284). Catalysed by S-(hydroxymethyl)glutathione dehydrogenase / alcohol dehydrogenase: DICPUDRAFT_48169.
S-Formylglutathione <=> Formate. S-Formylglutathione + H2O <=> Formate + Glutathione (R00527, EC 3.1.2.12). Catalysed by S-formylglutathione hydrolase: DICPUDRAFT_74322.
D-Gluconic acid <=> 6-Phospho-D-gluconate. ATP + D-Gluconic acid <=> ADP + 6-Phospho-D-gluconate (R01737, EC 2.7.1.12). Catalysed by gluconokinase: DICPUDRAFT_76935.
D-Gluconic acid <=> 2-Keto-D-gluconic acid. D-Gluconic acid + NADP+ <=> 2-Keto-D-gluconic acid + NADPH + H+ (R01739, EC 1.1.1.215). Catalysed by glyoxylate/hydroxypyruvate/2-ketogluconate reductase: DICPUDRAFT_147361, DICPUDRAFT_147384, DICPUDRAFT_44248, DICPUDRAFT_52429.
Xanthine <=> Urate. Xanthine + NAD+ + H2O <=> Urate + NADH + H+ (R02103, EC 1.17.1.4). Catalysed by xanthine dehydrogenase/oxidase: DICPUDRAFT_96745.
Urate <=> 5-Hydroxyisourate. Urate + Oxygen + H2O <=> 5-Hydroxyisourate + Hydrogen peroxide (R02106, EC 1.7.3.3). Catalysed by urate oxidase: DICPUDRAFT_49836.
5-Hydroxyisourate <=> 5-Hydroxy-2-oxo-4-ureido-2,5-dihydro-1H-imidazole-5-carboxylate. 5-Hydroxyisourate + H2O <=> 5-Hydroxy-2-oxo-4-ureido-2,5-dihydro-1H-imidazole-5-carboxylate (R06601, EC 3.5.2.17). Catalysed by 5-hydroxyisourate hydrolase: DICPUDRAFT_46037.
(S)-Allantoin <=> Allantoate. (S)-Allantoin + H2O <=> Allantoate (R02425, EC 3.5.2.5). Catalysed by allantoinase: DICPUDRAFT_57406.
Allantoate <=> (S)-Ureidoglycolate + Urea. Allantoate + H2O <=> (S)-Ureidoglycolate + Urea (R02422, EC 3.5.3.4). Catalysed by allantoicase: DICPUDRAFT_91471.
Ammonia <=> L-Glutamine. ATP + L-Glutamate + Ammonia <=> ADP + Orthophosphate + L-Glutamine (R00253, EC 6.3.1.2). Catalysed by glutamine synthetase: DICPUDRAFT_50065, DICPUDRAFT_53182, DICPUDRAFT_93892.
1,3,7-Trimethyluric acid <=> 3,6,8-Trimethylallantoin. 1,3,7-Trimethyluric acid + Oxygen + 2 H2O <=> 3,6,8-Trimethylallantoin + CO2 + Hydrogen peroxide (R07981, EC 1.7.3.3). Catalysed by urate oxidase: DICPUDRAFT_49836.
Sulfate <=> Adenylyl sulfate. ADP + Sulfate <=> Orthophosphate + Adenylyl sulfate (R00530, EC 2.7.7.5). Catalysed by sulfate adenylyltransferase (ADP) / ATP adenylyltransferase: DICPUDRAFT_44241.
3'-Phosphoadenylyl sulfate <=> Adenylyl sulfate. 3'-Phosphoadenylyl sulfate + H2O <=> Adenylyl sulfate + Orthophosphate (R00508, EC 3.1.3.7). Catalysed by 3'(2'), 5'-bisphosphate nucleotidase: DICPUDRAFT_52661; 3'(2'), 5'-bisphosphate nucleotidase / inositol polyphosphate 1-phosphatase: DICPUDRAFT_82219.
Sulfite <=> Sulfate. Sulfite + Oxygen + H2O <=> Sulfate + Hydrogen peroxide (R00533, EC 1.8.3.1). Catalysed by sulfite oxidase: DICPUDRAFT_52167.
Hydrogen sulfide <=> S-Sulfanylglutathione. Hydrogen sulfide + Glutathione + Quinone <=> S-Sulfanylglutathione + Hydroquinone (R11929, EC 1.8.5.8). Catalysed by eukaryotic sulfide quinone oxidoreductase: DICPUDRAFT_56106.
Thiosulfate <=> Sulfite. Thiosulfate + Cyanide ion <=> Sulfite + Thiocyanate (R01931, EC 2.8.1.1). Catalysed by thiosulfate/3-mercaptopyruvate sulfurtransferase: DICPUDRAFT_29429.
D-Glucose 1-phosphate <=> UDP-glucose. UTP + D-Glucose 1-phosphate <=> Diphosphate + UDP-glucose (R00289, EC 2.7.7.9). Catalysed by UTP--glucose-1-phosphate uridylyltransferase: DICPUDRAFT_159481, DICPUDRAFT_55932.
(R)-Lactate <=> Pyruvate. (R)-Lactate + NAD+ <=> Pyruvate + NADH + H+ (R00704, EC 1.1.1.28). Catalysed by D-lactate dehydrogenase: DICPUDRAFT_54304.
Ethanol <=> Acetaldehyde. Ethanol + NAD+ <=> Acetaldehyde + NADH + H+ (R00754, EC 1.1.1.1). Catalysed by S-(hydroxymethyl)glutathione dehydrogenase / alcohol dehydrogenase: DICPUDRAFT_48169.
D-Fructose 1-phosphate <=> Glycerone phosphate. D-Fructose 1-phosphate <=> Glycerone phosphate + D-Glyceraldehyde (R02568, EC 4.1.2.13). Catalysed by fructose-bisphosphate aldolase, class I: DICPUDRAFT_49487.
beta-D-Glucose <=> beta-D-Glucose 6-phosphate. ATP + beta-D-Glucose <=> ADP + beta-D-Glucose 6-phosphate (R01600, EC 2.7.1.2). Catalysed by glucokinase: DICPUDRAFT_47001.
beta-D-Glucose <=> beta-D-Glucose 6-phosphate. beta-D-Glucose + ADP <=> beta-D-Glucose 6-phosphate + AMP (R09086, EC 2.7.1.147). Catalysed by ADP-dependent glucokinase: DICPUDRAFT_50094.
alpha-D-Glucose <=> alpha-D-Glucose 6-phosphate. ATP + alpha-D-Glucose <=> ADP + alpha-D-Glucose 6-phosphate (R01786, EC 2.7.1.2). Catalysed by glucokinase: DICPUDRAFT_47001.
alpha-D-Glucose <=> alpha-D-Glucose 6-phosphate. alpha-D-Glucose + ADP <=> alpha-D-Glucose 6-phosphate + AMP (R09085, EC 2.7.1.147). Catalysed by ADP-dependent glucokinase: DICPUDRAFT_50094.
D-Glucose 1-phosphate <=> alpha-D-Glucose 6-phosphate (R00959, EC 5.4.2.2). Catalysed by phosphoglucomutase: DICPUDRAFT_95458.
Pyridoxamine <=> Pyridoxal. Pyridoxamine + H2O + Oxygen <=> Pyridoxal + Ammonia + Hydrogen peroxide (R01710, EC 1.4.3.5). Catalysed by pyridoxamine 5'-phosphate oxidase: DICPUDRAFT_85688.
Pyridoxine <=> Pyridoxal. Pyridoxine + Oxygen <=> Pyridoxal + Hydrogen peroxide (R01711, EC 1.4.3.5). Catalysed by pyridoxamine 5'-phosphate oxidase: DICPUDRAFT_85688.
LL-2,6-Diaminoheptanedioate <=> meso-2,6-Diaminoheptanedioate (R02735, EC 5.1.1.7). Catalysed by diaminopimelate epimerase: DICPUDRAFT_155352, DICPUDRAFT_157530, DICPUDRAFT_27357.
3-Hydroxy-3-(4-methylpent-3-en-1-yl)glutaryl-CoA <=> 7-Methyl-3-oxo-6-octenoyl-CoA. 3-Hydroxy-3-(4-methylpent-3-en-1-yl)glutaryl-CoA <=> 7-Methyl-3-oxo-6-octenoyl-CoA + Acetate (R08090, EC 4.1.3.4). Catalysed by hydroxymethylglutaryl-CoA lyase: DICPUDRAFT_55863.
O-Phospho-L-serine <=> 3-Phosphonooxypyruvate. O-Phospho-L-serine + 2-Oxoglutarate <=> 3-Phosphonooxypyruvate + L-Glutamate (R04173, EC 2.6.1.52). Catalysed by phosphoserine aminotransferase: DICPUDRAFT_146760.
Chloroacetaldehyde <=> Chloroacetic acid. Chloroacetaldehyde + NAD+ + H2O <=> Chloroacetic acid + NADH + H+ (R05286, EC 1.2.1.3). Catalysed by aldehyde dehydrogenase (NAD+): DICPUDRAFT_152496, DICPUDRAFT_158600, DICPUDRAFT_97970.
trans-3-Chloro-2-propene-1-ol <=> trans-3-Chloroallyl aldehyde. trans-3-Chloro-2-propene-1-ol + NAD+ <=> trans-3-Chloroallyl aldehyde + NADH + H+ (R05233, EC 1.1.1.1). Catalysed by S-(hydroxymethyl)glutathione dehydrogenase / alcohol dehydrogenase: DICPUDRAFT_48169.
trans-3-Chloroallyl aldehyde <=> trans-3-Chloroacrylic acid. trans-3-Chloroallyl aldehyde + H2O <=> trans-3-Chloroacrylic acid + 2 H+ (R05237, EC 1.2.1.3). Catalysed by aldehyde dehydrogenase (NAD+): DICPUDRAFT_152496, DICPUDRAFT_158600, DICPUDRAFT_97970.
cis-3-Chloro-2-propene-1-ol <=> cis-3-Chloroallyl aldehyde. cis-3-Chloro-2-propene-1-ol + NAD+ <=> cis-3-Chloroallyl aldehyde + NADH + H+ (R05234, EC 1.1.1.1). Catalysed by S-(hydroxymethyl)glutathione dehydrogenase / alcohol dehydrogenase: DICPUDRAFT_48169.
cis-3-Chloroallyl aldehyde <=> cis-3-Chloroacrylic acid. cis-3-Chloroallyl aldehyde + H2O <=> cis-3-Chloroacrylic acid + 2 H+ (R05238, EC 1.2.1.3). Catalysed by aldehyde dehydrogenase (NAD+): DICPUDRAFT_152496, DICPUDRAFT_158600, DICPUDRAFT_97970.
Phenylacetaldehyde <=> Phenylacetic acid. Phenylacetaldehyde + NAD+ + H2O <=> Phenylacetic acid + NADH + H+ (R02536, EC 1.2.1.5). Catalysed by aldehyde dehydrogenase (NAD(P)+): DICPUDRAFT_150618.
Phenylacetaldehyde <=> Phenylacetic acid. Phenylacetaldehyde + NADP+ + H2O <=> Phenylacetic acid + NADPH + H+ (R02537, EC 1.2.1.5). Catalysed by aldehyde dehydrogenase (NAD(P)+): DICPUDRAFT_150618.
1-Hydroxymethylnaphthalene <=> 1-Naphthaldehyde. 1-Hydroxymethylnaphthalene + NAD+ <=> 1-Naphthaldehyde + NADH + H+ (R06917, EC 1.1.1.1). Catalysed by S-(hydroxymethyl)glutathione dehydrogenase / alcohol dehydrogenase: DICPUDRAFT_48169.
(2-Naphthyl)methanol <=> 2-Naphthaldehyde. (2-Naphthyl)methanol + NAD+ <=> 2-Naphthaldehyde + NADH + H+ (R06927, EC 1.1.1.1). Catalysed by S-(hydroxymethyl)glutathione dehydrogenase / alcohol dehydrogenase: DICPUDRAFT_48169.

## Modules complete in this genome
Pentose phosphate pathway (Pentose phosphate cycle) (M00004)
Pentose phosphate pathway, oxidative phase, glucose-6P => ribulose-5P (M00006)
Pentose phosphate pathway, non-oxidative phase, fructose-6P => ribose-5P (M00007)
C4-dicarboxylic acid cycle, phosphoenolpyruvate carboxykinase type (M00170)
CAM (Crassulacean acid metabolism), dark (M00168)
